Phospholipid Biosynthesis CL(10:0/12:0/10:0/12:0) (SMP0554819)

Organism: [Clostridium] innocuum 2959
Category: Metabolite Pathway / Metabolic
Propagated by homology from SMP0001761

Description
Phospholipids are membrane components in E. coli. The major phospholipids of E. coli are phosphatidylethanolamine, phosphatidylglycerol, and cardiolipin. All phospholipids contain sn-glycerol-3-phosphate esterified with fatty acids at the sn-1 and sn-2 positions. The reaction starts from a glycerone phosphate (dihydroxyacetone phosphate) produced in glycolysis. The glycerone phosphate is transformed into an sn-glycerol 3-phosphate (glycerol 3 phosphate) by NADPH-driven glycerol-3-phosphate dehydrogenase. sn-Glycerol 3-phosphate is transformed to a 1-acyl-sn-glycerol 3-phosphate (lysophosphatidic acid). This can be achieved by an sn-glycerol-3-phosphate acyltransferase that interacts either with a long-chain acyl-CoA or with an acyl-[acp]. The 1-acyl-sn-glycerol 3-phosphate is transformed into a 1,2-diacyl-sn-glycerol 3-phosphate (phosphatidic acid) through a 1-acylglycerol-3-phosphate O-acyltransferase. This compound is then converted into a CPD-diacylglycerol through a CTP phosphatidate cytididyltransferase. CPD-diacylglycerol can be transformed either into an L-1-phosphatidylserine or an L-1-phosphatidylglycerol-phosphate through a phosphatidylserine synthase or a phosphatidylglycerophosphate synthase, respectively. The L-1-phosphatidylserine transforms into L-1-phosphatidylethanolamine through a phosphatidylserine decarboxylase. On the other hand, L-1-phosphatidylglycerol-phosphate gets transformed into an L-1-phosphatidyl-glycerol through a phosphatidylglycerophosphatase. These 2 products combine to produce a cardiolipin and an ethanolamine. The L-1 phosphatidyl-glycerol can also interact with cardiolipin synthase resulting in a glycerol and a cardiolipin.